One subsystem of Lactobacillus casei DSM 20011 = JCM 1134 (Tjmoutinho/Lactobacillus), a genome-scale metabolic model of Lacticaseibacillus casei DSM 20011 = JCM 1134 = ATCC 393: 3 reactions and 5 genes.
The model file names no subsystems; reactions are grouped by the subsystem or pathway that their identifiers have in BiGG, VMH, KEGG or MetaCyc, so a group may be only a fragment of its pathway.

1. ATP:acetate phosphotransferase, EC 2.7.2.1, 2.7.2.15
   ATP + Acetate ⇌ ADP + Acetylphosphate  (cytosol)
   Genes: 1423732_._4_._peg_._2414 or 1423732_._4_._peg_._2831

2. acetyl-CoA:phosphate acetyltransferase, EC 2.3.1.8
   Phosphate + Acetyl-CoA ⇌ CoA + Acetylphosphate  (cytosol)
   Genes: 1423732_._4_._peg_._2684

3. L-arginine:taurine amidinotransferase, EC 2.1.4.1
   L-Arginine + Taurine ⇌ Ornithine + Taurocyamine  (cytosol)
   Genes: 1423732_._4_._peg_._1497 or 1423732_._4_._peg_._1562

Subsystem: Taurine and hypotaurine metabolism